CS_bin_19_pep (JianfengLiu1/Biohydrogen_GEMs_iMeta): Valine, leucine, and isoleucine metabolism
Organism: an organism or community that the file does not name
12 reactions and 1 gene.
The model file names no subsystems; reactions are grouped by the subsystem or pathway that their identifiers have in BiGG, VMH, KEGG or MetaCyc, so a group may be only a fragment of its pathway.

reaction | equation | compartment | EC | gene rule | PMID
ILEDHr_1: Valine dehydrogenase | H2O + L-Isoleucine + NAD+ ⇌ (S)-3-Methyl-2-oxopentanoate + H+ + NADH + Ammonium | cytosol | - | - | -
DHAD1: Dihydroxy-acid dehydratase (2,3-dihydroxy-3-methylbutanoate) | (R)-2,3-Dihydroxy-3-methylbutanoate → 3-Methyl-2-oxobutanoate + H2O | cytosol | 4.2.1.9 | - | -
VALDHr: Valine dehydrogenase | H2O + NAD+ + L-Valine ⇌ 3-Methyl-2-oxobutanoate + H+ + NADH + Ammonium | cytosol | 1.4.1.23, 1.4.1.9 | - | -
VPAMTr: Valine-pyruvate aminotransferase | 3-Methyl-2-oxobutanoate + L-Alanine ⇌ Pyruvate + L-Valine | cytosol | 2.6.1.66 | CS_bin_19_GM000885 | -
ACLS: Acetolactate synthase | H+ + 2 Pyruvate → (S)-2-Acetolactate + CO2 | cytosol | 2.2.1.6 | - | -
KARA1: Ketol-acid reductoisomerase (2,3-dihydroxy-3-methylbutanoate) | (R)-2,3-Dihydroxy-3-methylbutanoate + NADP+ ⇌ (S)-2-Acetolactate + H+ + NADPH | cytosol | 1.1.1.383, 1.1.1.86 | - | -
ACHBS: 2-aceto-2-hydroxybutanoate synthase | 2-Oxobutanoate + H+ + Pyruvate → (S)-2-Aceto-2-hydroxybutanoate + CO2 | cytosol | 2.2.1.6 | - | -
KARA2: Ketol-acid reductoisomerase (2-Acetolactate) | (S)-2-Aceto-2-hydroxybutanoate + H+ + NADPH ⇌ (R)-2,3-Dihydroxy-3-methylpentanoate + NADP+ | cytosol | 1.1.1.86 | - | -
DHAD2: Dihydroxy-acid dehydratase (2,3-dihydroxy-3-methylpentanoate) | (R)-2,3-Dihydroxy-3-methylpentanoate → (S)-3-Methyl-2-oxopentanoate + H2O | cytosol | 4.2.1.9 | - | -
IPPS: 2-isopropylmalate synthase | 3-Methyl-2-oxobutanoate + Acetyl-CoA + H2O → 3-Carboxy-3-hydroxy-4-methylpentanoate + CoA + H+ | cytosol | 2.3.3.13 | - | -
IPMD: 3-isopropylmalate dehydrogenase | 3-Carboxy-2-hydroxy-4-methylpentanoate + NAD+ → 3-Carboxy-4-methyl-2-oxopentanoate + H+ + NADH | cytosol | 1.1.1.85 | - | -
OMCDC: 2-Oxo-4-methyl-3-carboxypentanoate decarboxylation | 3-Carboxy-4-methyl-2-oxopentanoate + H+ → 4-Methyl-2-oxopentanoate + CO2 | cytosol | 1.1.1.85 | - | -